One subsystem of AGORA2 Clostridioides difficile 050 P50 2011, a genome-scale metabolic model of Clostridioides difficile 050 P50 2011, version 2.01: 8 reactions and 16 genes.

1. 2,3-diaminopropanoate ammonia-lyase
   2,3-diaminopropionate + H2O ⇌ 2 Ammonium + Pyruvate  (cytosol)
   Genes: WP_003431029.1

2. N-(D-1-carboxyethyl)-beta-alanine:NAD+ oxidoreductase(beta-alanine-forming)
   beta-Alanopine + H2O + NAD+ ⇌ beta-alanine + H+ + NADH + Pyruvate  (cytosol)
   Genes: HMPREF1123_RS16135 or WP_003429955.1 or WP_003426623.1

3. beta-Alanyl-N(pai)-methyl-L-histidine hydrolase
   Anserine + H2O ⇌ 3-Methylhistidine + beta-alanine  (cytosol)
   Genes: WP_003430749.1 or WP_003430978.1

4. N-Acetyl-beta-alanine amidohydrolase
   H2O + N-Acetyl-beta-alanine ⇌ Acetate + beta-alanine  (cytosol)
   Genes: WP_021387726.1 or WP_003425814.1 or HMPREF1123_RS05915 or HMPREF1123_RS13545

5. Aminobutyraldehyde Dehydrogenase, EC 1.2.1.-, 1.2.1.19, 1.2.1.3
   4-Aminobutanal + H2O + NAD+ → 4-Aminobutanoate + 2 H+ + NADH  (cytosol)
   Genes: (HMPREF1123_RS04805 or WP_003430481.1) or (HMPREF1123_RS17420 or WP_003428055.1)
   Rhea 19108; KEGG R02549; MetaNetX MNXR95191

6. 4-Aminobutyraldehyde:nad[c]+ oxidoreductase, EC 1.2.1.3
   4-Aminobutanal + H2O + NADP+ ⇌ 4-Aminobutanoate + 2 H+ + NADPH  (cytosol)
   Genes: HMPREF1123_RS04805 or WP_003430481.1
   MetaNetX MNXR14923

7. beta-Alanyl-CoA cmmonia-lyase
   beta-Alanyl-CoA ⇌ H+ + Ammonium + acryloyl-CoA(4-)  (cytosol)
   Genes: HMPREF1123_RS08280 or WP_021388104.1

8. Beta-Aminopropion Aldehyde:NAD+ Oxidoreductase
   beta-Aminopropion aldehyde + H2O + NAD+ → beta-alanine + 2 H+ + NADH  (cytosol)
   Genes: HMPREF1123_RS04805 or WP_003430481.1
   MetaNetX MNXR95891

Subsystem: Beta-alanine metabolism